One subsystem of blankName (saracardoso/Metabolic_Models), a genome-scale metabolic model of Homo sapiens: 4034 reactions and 586 genes (part 4 of 20).

472. MAR06269
   prostaglandin E3 [cytosol] → prostaglandin E3 [extracellular]
   Evidence: PMID 12883891, 12856180, 11023036, 1554704, 18021224, 4553030, 793184, 8725559, 8781017, 12739169 Closed in the default model.

473. MAR06194
   HCO3- [cytosol] + prostaglandin E3 [extracellular] + S-glutathionyl-2-4-dinitrobenzene [cytosol] → HCO3- [extracellular] + prostaglandin E3 [cytosol] + S-glutathionyl-2-4-dinitrobenzene [extracellular]
   Genes: SLCO1B1
   Evidence: PMID 14579113, 11076396 Closed in the default model.

474. Transport of Prostaglandin E3, Intracellular
   prostaglandin E3 [nucleus] ⇌ prostaglandin E3 [cytosol]

475. MAR06195
   HCO3- [cytosol] + prostaglandin E3 [extracellular] + S-glutathionyl-ethacrynic acid [cytosol] → HCO3- [extracellular] + prostaglandin E3 [cytosol] + S-glutathionyl-ethacrynic acid [extracellular]
   Genes: SLCO1B1
   Evidence: PMID 14579113, 11076396 Closed in the default model.

476. MAR05446
   ATP [cytosol] + H2O [cytosol] + urate [cytosol] → ADP [cytosol] + H+ [cytosol] + Pi [cytosol] + urate [extracellular]
   Genes: ABCC4
   Evidence: PMID 16586096

477. MAR09198
   urate [extracellular] → urate [cytosol]
   Genes: SLC2A9 Closed in the default model.

478. MAR06166
   glutathionyl-leukotriene C4 [cytosol] + HCO3- [cytosol] + prostaglandin A2 [extracellular] → glutathionyl-leukotriene C4 [extracellular] + HCO3- [extracellular] + prostaglandin A2 [cytosol]
   Genes: SLCO1B1
   Evidence: PMID 14579113, 11076396 Closed in the default model.

479. MAR06260
   prostaglandin A2 [cytosol] → prostaglandin A2 [extracellular]
   Evidence: PMID 12883891, 12856180, 11023036, 1554704, 18021224, 4553030, 793184, 8725559, 8781017, 12739169 Closed in the default model.

480. MAR06167
   HCO3- [cytosol] + prostaglandin A2 [extracellular] + S-glutathionyl-2-4-dinitrobenzene [cytosol] → HCO3- [extracellular] + prostaglandin A2 [cytosol] + S-glutathionyl-2-4-dinitrobenzene [extracellular]
   Genes: SLCO1B1
   Evidence: PMID 14579113, 11076396 Closed in the default model.

481. MAR06168
   HCO3- [cytosol] + prostaglandin A2 [extracellular] + S-glutathionyl-ethacrynic acid [cytosol] → HCO3- [extracellular] + prostaglandin A2 [cytosol] + S-glutathionyl-ethacrynic acid [extracellular]
   Genes: SLCO1B1
   Evidence: PMID 14579113, 11076396 Closed in the default model.

482. MAR08722
   retinoate [cytosol] → retinoate [endoplasmic reticulum] Closed in the default model.

483. Propionate Transport, Diffusion
   propanoate [cytosol] → propanoate [mitochondria]
   Evidence: PMID 8135845 Closed in the default model.

484. MAR06045
   (R)-3-hydroxybutanoate [cytosol] + propanoate [extracellular] → (R)-3-hydroxybutanoate [extracellular] + propanoate [cytosol]
   Genes: SLC16A8 or SLC16A6 or SLC16A7 or SLC16A3 or SLC16A1 or SLC16A4 or SLC16A5
   Evidence: PMID 12739169 Closed in the default model.

485. Propionate Transport, Diffusion
   propanoate [extracellular] → propanoate [cytosol]
   Evidence: PMID 8135845 Closed in the default model.

486. Propionate Transport by Smct1
   Na+ [extracellular] + propanoate [extracellular] → Na+ [cytosol] + propanoate [cytosol]
   Genes: SLC5A8 Closed in the default model.

487. Pyruvate Transport by Smct1
   Na+ [extracellular] + pyruvate [extracellular] → Na+ [cytosol] + pyruvate [cytosol]
   Genes: SLC5A8 Closed in the default model.

488. MAR06035
   acetate [cytosol] + retinoate [extracellular] → acetate [extracellular] + retinoate [cytosol]
   Genes: SLC16A8 or SLC16A6 or SLC16A7 or SLC16A3 or SLC16A1 or SLC16A4 or SLC16A5
   Evidence: PMID 12739169 Closed in the default model.

489. MAR06053
   (R)-3-hydroxybutanoate [cytosol] + retinoate [extracellular] → (R)-3-hydroxybutanoate [extracellular] + retinoate [cytosol]
   Genes: SLC16A8 or SLC16A6 or SLC16A7 or SLC16A3 or SLC16A1 or SLC16A4 or SLC16A5
   Evidence: PMID 12739169 Closed in the default model.

490. MAR06529
   chloride [extracellular] + 2 formate [cytosol] → chloride [cytosol] + 2 formate [extracellular]
   Genes: SLC26A4 Closed in the default model.

491. MAR08670
   2 chloride [extracellular] + formate [cytosol] → 2 chloride [cytosol] + formate [extracellular]
   Genes: SLC26A6

492. MAR04944
   formate [cytosol] ⇌ formate [mitochondria]
   Genes: SLC19A1
   Evidence: PMID 11300510, 16171773, 18288723, 3768436, 911815

493. MAR08871
   formate [cytosol] ⇌ formate [nucleus]

494. MAR04942
   formate [cytosol] ⇌ formate [endoplasmic reticulum]
   Genes: SLC19A1
   Evidence: PMID 11300510, 16171773, 18288723, 3768436, 911815

495. MAR05292
   acetate [cytosol] ⇌ acetate [mitochondria]
   Genes: SLC16A12 or SLC16A9 or SLC16A13
   Evidence: PMID 11004451, 911815

496. MAR09679
   acetate [peroxisome] ⇌ acetate [cytosol]

497. MAR08496
   acetate [cytosol] ⇌ acetate [Golgi apparatus]
   Genes: SLC16A12 or SLC16A9 or SLC16A13

498. Acetate Mitochondrial Transport via Proton Symport, EC 2.1.1.4
   acetate [cytosol] + H+ [cytosol] → acetate [mitochondria] + H+ [mitochondria]
   Evidence: PMID 10198029, 15755952 Closed in the default model.

499. MAR06212
   HCO3- [cytosol] + prostaglandin I2 [extracellular] + S-glutathionyl-2-4-dinitrobenzene [cytosol] → HCO3- [extracellular] + prostaglandin I2 [cytosol] + S-glutathionyl-2-4-dinitrobenzene [extracellular]
   Genes: SLCO1B1
   Evidence: PMID 14579113, 11076396 Closed in the default model.

500. MAR06213
   HCO3- [cytosol] + prostaglandin I2 [extracellular] + S-glutathionyl-ethacrynic acid [cytosol] → HCO3- [extracellular] + prostaglandin I2 [cytosol] + S-glutathionyl-ethacrynic acid [extracellular]
   Genes: SLCO1B1
   Evidence: PMID 14579113, 11076396 Closed in the default model.

501. MAR08937
   HCO3- [cytosol] + prostaglandin I2 [extracellular] → HCO3- [extracellular] + prostaglandin I2 [cytosol] Closed in the default model.

502. MAR06273
   prostaglandin H2 [cytosol] → prostaglandin H2 [extracellular]
   Genes: SLC22A10
   Evidence: PMID 12883891, 12856180, 11023036, 1554704, 18021224, 4553030, 793184, 8725559, 8781017, 12739169 Closed in the default model.

503. MAR06208
   glutathionyl-leukotriene C4 [cytosol] + HCO3- [cytosol] + prostaglandin H2 [extracellular] → glutathionyl-leukotriene C4 [extracellular] + HCO3- [extracellular] + prostaglandin H2 [cytosol]
   Genes: SLCO1B1
   Evidence: PMID 14579113, 11076396 Closed in the default model.

504. MAR01311
   prostaglandin H2 [cytosol] → prostaglandin H2 [endoplasmic reticulum] Closed in the default model.

505. MAR06209
   HCO3- [cytosol] + prostaglandin H2 [extracellular] + S-glutathionyl-2-4-dinitrobenzene [cytosol] → HCO3- [extracellular] + prostaglandin H2 [cytosol] + S-glutathionyl-2-4-dinitrobenzene [extracellular]
   Genes: SLCO1B1
   Evidence: PMID 14579113, 11076396 Closed in the default model.

506. MAR06210
   HCO3- [cytosol] + prostaglandin H2 [extracellular] + S-glutathionyl-ethacrynic acid [cytosol] → HCO3- [extracellular] + prostaglandin H2 [cytosol] + S-glutathionyl-ethacrynic acid [extracellular]
   Genes: SLCO1B1
   Evidence: PMID 14579113, 11076396 Closed in the default model.

507. MAR08936
   HCO3- [cytosol] + prostaglandin H2 [extracellular] → HCO3- [extracellular] + prostaglandin H2 [cytosol]
   Genes: SLCO2A1

508. MAR06272
   prostaglandin G2 [cytosol] ⇌ prostaglandin G2 [extracellular]
   Genes: SLC22A10
   Evidence: PMID 12883891, 12856180, 11023036, 1554704, 18021224, 4553030, 793184, 8725559, 8781017, 12739169

509. MAR06205
   glutathionyl-leukotriene C4 [cytosol] + HCO3- [cytosol] + prostaglandin G2 [extracellular] → glutathionyl-leukotriene C4 [extracellular] + HCO3- [extracellular] + prostaglandin G2 [cytosol]
   Genes: SLCO1B1
   Evidence: PMID 14579113, 11076396 Closed in the default model.

510. MAR01306
   prostaglandin G2 [cytosol] → prostaglandin G2 [endoplasmic reticulum] Closed in the default model.

511. MAR06206
   HCO3- [cytosol] + prostaglandin G2 [extracellular] + S-glutathionyl-2-4-dinitrobenzene [cytosol] → HCO3- [extracellular] + prostaglandin G2 [cytosol] + S-glutathionyl-2-4-dinitrobenzene [extracellular]
   Genes: SLCO1B1
   Evidence: PMID 14579113, 11076396 Closed in the default model.

512. MAR06207
   HCO3- [cytosol] + prostaglandin G2 [extracellular] + S-glutathionyl-ethacrynic acid [cytosol] → HCO3- [extracellular] + prostaglandin G2 [cytosol] + S-glutathionyl-ethacrynic acid [extracellular]
   Genes: SLCO1B1
   Evidence: PMID 14579113, 11076396 Closed in the default model.

513. MAR06271
   prostaglandin F2beta [cytosol] ⇌ prostaglandin F2beta [extracellular]
   Genes: SLC22A10
   Evidence: PMID 12883891, 12856180, 11023036, 1554704, 18021224, 4553030, 793184, 8725559, 8781017, 12739169

514. MAR06202
   glutathionyl-leukotriene C4 [cytosol] + HCO3- [cytosol] + prostaglandin F2beta [extracellular] → glutathionyl-leukotriene C4 [extracellular] + HCO3- [extracellular] + prostaglandin F2beta [cytosol]
   Genes: SLCO1B1
   Evidence: PMID 14579113, 11076396 Closed in the default model.

515. MAR06203
   HCO3- [cytosol] + prostaglandin F2beta [extracellular] + S-glutathionyl-2-4-dinitrobenzene [cytosol] → HCO3- [extracellular] + prostaglandin F2beta [cytosol] + S-glutathionyl-2-4-dinitrobenzene [extracellular]
   Genes: SLCO1B1
   Evidence: PMID 14579113, 11076396 Closed in the default model.

516. MAR06204
   HCO3- [cytosol] + prostaglandin F2beta [extracellular] + S-glutathionyl-ethacrynic acid [cytosol] → HCO3- [extracellular] + prostaglandin F2beta [cytosol] + S-glutathionyl-ethacrynic acid [extracellular]
   Genes: SLCO1B1
   Evidence: PMID 14579113, 11076396 Closed in the default model.

517. MAR06270
   prostaglandin F1alpha [cytosol] → prostaglandin F1alpha [extracellular]
   Genes: SLC22A10
   Evidence: PMID 12883891, 12856180, 11023036, 1554704, 18021224, 4553030, 793184, 8725559, 8781017, 12739169 Closed in the default model.

518. MAR06196
   glutathionyl-leukotriene C4 [cytosol] + HCO3- [cytosol] + prostaglandin F1alpha [extracellular] → glutathionyl-leukotriene C4 [extracellular] + HCO3- [extracellular] + prostaglandin F1alpha [cytosol]
   Genes: SLCO1B1
   Evidence: PMID 14579113, 11076396 Closed in the default model.

519. MAR06197
   HCO3- [cytosol] + prostaglandin F1alpha [extracellular] + S-glutathionyl-2-4-dinitrobenzene [cytosol] → HCO3- [extracellular] + prostaglandin F1alpha [cytosol] + S-glutathionyl-2-4-dinitrobenzene [extracellular]
   Genes: SLCO1B1
   Evidence: PMID 14579113, 11076396 Closed in the default model.

520. MAR06198
   HCO3- [cytosol] + prostaglandin F1alpha [extracellular] + S-glutathionyl-ethacrynic acid [cytosol] → HCO3- [extracellular] + prostaglandin F1alpha [cytosol] + S-glutathionyl-ethacrynic acid [extracellular]
   Genes: SLCO1B1
   Evidence: PMID 14579113, 11076396 Closed in the default model.

521. MAR08934
   ATP [cytosol] + H2O [cytosol] + prostaglandin E1 [cytosol] → ADP [cytosol] + H+ [cytosol] + Pi [cytosol] + prostaglandin E1 [extracellular]
   Genes: ABCC4

522. MAR06190
   glutathionyl-leukotriene C4 [cytosol] + HCO3- [cytosol] + prostaglandin E1 [extracellular] → glutathionyl-leukotriene C4 [extracellular] + HCO3- [extracellular] + prostaglandin E1 [cytosol]
   Genes: SLCO1B1
   Evidence: PMID 14579113, 11076396 Closed in the default model.

523. MAR06191
   HCO3- [cytosol] + prostaglandin E1 [extracellular] + S-glutathionyl-2-4-dinitrobenzene [cytosol] → HCO3- [extracellular] + prostaglandin E1 [cytosol] + S-glutathionyl-2-4-dinitrobenzene [extracellular]
   Genes: SLCO1B1
   Evidence: PMID 14579113, 11076396 Closed in the default model.

524. MAR06192
   HCO3- [cytosol] + prostaglandin E1 [extracellular] + S-glutathionyl-ethacrynic acid [cytosol] → HCO3- [extracellular] + prostaglandin E1 [cytosol] + S-glutathionyl-ethacrynic acid [extracellular]
   Genes: SLCO1B1
   Evidence: PMID 14579113, 11076396 Closed in the default model.

525. MAR06268
   prostaglandin E1 [extracellular] → prostaglandin E1 [cytosol]
   Genes: SLCO2A1 or SLCO3A1
   Evidence: PMID 12883891, 12856180, 11023036, 1554704, 18021224, 4553030, 793184, 8725559, 8781017, 12739169

526. MAR08933
   HCO3- [cytosol] + prostaglandin E1 [extracellular] → HCO3- [extracellular] + prostaglandin E1 [cytosol]
   Genes: SLCO2A1

527. MAR05442
   ATP [cytosol] + GSH [cytosol] + H2O [cytosol] → ADP [cytosol] + GSH [extracellular] + H+ [cytosol] + Pi [cytosol]
   Genes: ABCC5

528. MAR06099
   GSH [cytosol] + HCO3- [cytosol] + triiodothyronine [extracellular] → GSH [extracellular] + HCO3- [extracellular] + triiodothyronine [cytosol]
   Genes: SLCO1A2 and SLCO1B3
   Evidence: PMID 11076394, 11076396, 14579113 Closed in the default model.

529. MAR06056
   triiodothyronine [cytosol] ⇌ triiodothyronine [extracellular]
   Genes: SLC16A2
   Evidence: PMID 12883891, 12856180, 11023036, 1554704, 18021224, 4553030, 793184, 8725559, 8781017, 12739169

530. MAR06098
   HCO3- [cytosol] + triiodothyronine [extracellular] → HCO3- [extracellular] + triiodothyronine [cytosol]
   Genes: SLCO1A2 or SLCO4A1 or SLCO1B3 or SLCO1B1 or SLCO1C1 Closed in the default model.

531. MAR06797
   triiodothyronine [cytosol] ⇌ triiodothyronine [endoplasmic reticulum]

532. MAR06114
   glutathionyl-leukotriene C4 [cytosol] + HCO3- [cytosol] + triiodothyronine [extracellular] → glutathionyl-leukotriene C4 [extracellular] + HCO3- [extracellular] + triiodothyronine [cytosol]
   Genes: SLCO1A2 and SLCO1B3
   Evidence: PMID 14579113, 11076396 Closed in the default model.

533. MAR06115
   HCO3- [cytosol] + S-glutathionyl-2-4-dinitrobenzene [cytosol] + triiodothyronine [extracellular] → HCO3- [extracellular] + S-glutathionyl-2-4-dinitrobenzene [extracellular] + triiodothyronine [cytosol]
   Genes: SLCO1A2 and SLCO1B3
   Evidence: PMID 14579113, 11076396 Closed in the default model.

534. MAR06116
   HCO3- [cytosol] + S-glutathionyl-ethacrynic acid [cytosol] + triiodothyronine [extracellular] → HCO3- [extracellular] + S-glutathionyl-ethacrynic acid [extracellular] + triiodothyronine [cytosol]
   Genes: SLCO1A2 and SLCO1B3
   Evidence: PMID 14579113, 11076396 Closed in the default model.

535. MAR06100
   GSH [cytosol] + HCO3- [cytosol] + reverse triiodthyronine [extracellular] → GSH [extracellular] + HCO3- [extracellular] + reverse triiodthyronine [cytosol]
   Genes: SLCO1A2 and SLCO1B3
   Evidence: PMID 11076394, 11076396, 14579113 Closed in the default model.

536. MAR06257
   reverse triiodthyronine [cytosol] → reverse triiodthyronine [extracellular]
   Genes: SLCO4A1 or SLCO1B1 or SLCO1C1
   Evidence: PMID 12883891, 12856180, 11023036, 1554704, 18021224, 4553030, 793184, 8725559, 8781017, 12739169 Closed in the default model.

537. MAR06117
   glutathionyl-leukotriene C4 [cytosol] + HCO3- [cytosol] + reverse triiodthyronine [extracellular] → glutathionyl-leukotriene C4 [extracellular] + HCO3- [extracellular] + reverse triiodthyronine [cytosol]
   Genes: SLCO1A2 and SLCO1B3
   Evidence: PMID 14579113, 11076396 Closed in the default model.

538. MAR06118
   HCO3- [cytosol] + reverse triiodthyronine [extracellular] + S-glutathionyl-2-4-dinitrobenzene [cytosol] → HCO3- [extracellular] + reverse triiodthyronine [cytosol] + S-glutathionyl-2-4-dinitrobenzene [extracellular]
   Genes: SLCO1A2 and SLCO1B3
   Evidence: PMID 14579113, 11076396 Closed in the default model.

539. MAR06119
   HCO3- [cytosol] + reverse triiodthyronine [extracellular] + S-glutathionyl-ethacrynic acid [cytosol] → HCO3- [extracellular] + reverse triiodthyronine [cytosol] + S-glutathionyl-ethacrynic acid [extracellular]
   Genes: SLCO1A2 and SLCO1B3
   Evidence: PMID 14579113, 11076396 Closed in the default model.

540. MAR06102
   GSH [cytosol] + HCO3- [cytosol] + prostaglandin E2 [extracellular] → GSH [extracellular] + HCO3- [extracellular] + prostaglandin E2 [cytosol]
   Genes: SLCO1A2 and SLCO1B3
   Evidence: PMID 11076394, 11076396, 14579113 Closed in the default model.

541. MAR08935
   ATP [cytosol] + H2O [cytosol] + prostaglandin E2 [cytosol] → ADP [cytosol] + H+ [cytosol] + Pi [cytosol] + prostaglandin E2 [extracellular]
   Genes: ABCC4

542. MAR06101
   HCO3- [cytosol] + prostaglandin E2 [extracellular] → HCO3- [extracellular] + prostaglandin E2 [cytosol]
   Genes: SLCO1A2 or SLCO4A1 or SLCO2A1 or SLCO3A1

543. Transport of Prostaglandin E2, Endoplasmatic Reticulum, EC 6.2.1.2
   prostaglandin E2 [endoplasmic reticulum] ⇌ prostaglandin E2 [cytosol]

544. MAR06120
   glutathionyl-leukotriene C4 [cytosol] + HCO3- [cytosol] + prostaglandin E2 [extracellular] → glutathionyl-leukotriene C4 [extracellular] + HCO3- [extracellular] + prostaglandin E2 [cytosol]
   Genes: SLCO1A2 and SLCO1B3
   Evidence: PMID 14579113, 11076396 Closed in the default model.

545. MAR06121
   HCO3- [cytosol] + prostaglandin E2 [extracellular] + S-glutathionyl-2-4-dinitrobenzene [cytosol] → HCO3- [extracellular] + prostaglandin E2 [cytosol] + S-glutathionyl-2-4-dinitrobenzene [extracellular]
   Genes: SLCO1A2 and SLCO1B3
   Evidence: PMID 14579113, 11076396 Closed in the default model.

546. MAR06122
   HCO3- [cytosol] + prostaglandin E2 [extracellular] + S-glutathionyl-ethacrynic acid [cytosol] → HCO3- [extracellular] + prostaglandin E2 [cytosol] + S-glutathionyl-ethacrynic acid [extracellular]
   Genes: SLCO1A2 and SLCO1B3
   Evidence: PMID 14579113, 11076396 Closed in the default model.

547. MAR06246
   prostaglandin E2 [extracellular] → prostaglandin E2 [cytosol]
   Genes: SLC22A2 or SLC22A3 or SLCO2A1 or SLC22A1 or SLCO3A1
   Evidence: PMID 12883891, 12856180, 11023036, 1554704, 18021224, 4553030, 793184, 8725559, 8781017, 12739169 Closed in the default model.

548. MAR06103
   GSH [cytosol] + HCO3- [cytosol] + leukotriene C4 [extracellular] → GSH [extracellular] + HCO3- [extracellular] + leukotriene C4 [cytosol]
   Genes: SLCO1B1
   Evidence: PMID 11076394, 11076396, 14579113 Closed in the default model.

549. MAR01082
   leukotriene C4 [cytosol] → leukotriene C4 [extracellular]
   Genes: ABCC1
   Evidence: PMID 2753893, 10064732

550. MAR06126
   glutathionyl-leukotriene C4 [cytosol] + HCO3- [cytosol] + leukotriene C4 [extracellular] → glutathionyl-leukotriene C4 [extracellular] + HCO3- [extracellular] + leukotriene C4 [cytosol]
   Genes: SLCO1B1
   Evidence: PMID 14579113, 11076396 Closed in the default model.

551. MAR06127
   HCO3- [cytosol] + leukotriene C4 [extracellular] + S-glutathionyl-2-4-dinitrobenzene [cytosol] → HCO3- [extracellular] + leukotriene C4 [cytosol] + S-glutathionyl-2-4-dinitrobenzene [extracellular]
   Genes: SLCO1B1
   Evidence: PMID 14579113, 11076396 Closed in the default model.

552. MAR06128
   HCO3- [cytosol] + leukotriene C4 [extracellular] + S-glutathionyl-ethacrynic acid [cytosol] → HCO3- [extracellular] + leukotriene C4 [cytosol] + S-glutathionyl-ethacrynic acid [extracellular]
   Genes: SLCO1B1
   Evidence: PMID 14579113, 11076396 Closed in the default model.

553. MAR08551
   HCO3- [cytosol] + leukotriene C4 [extracellular] → HCO3- [extracellular] + leukotriene C4 [cytosol]
   Genes: SLCO1B3 or SLCO1B1 Closed in the default model.

554. Leukotriene Transport by ABCa8
   ATP [cytosol] + H2O [cytosol] + leukotriene C4 [extracellular] → ADP [cytosol] + H+ [cytosol] + leukotriene C4 [cytosol] + Pi [cytosol]
   Genes: ABCA8 Closed in the default model.

555. MAR06104
   bilirubin-bisglucuronoside [extracellular] + GSH [cytosol] + HCO3- [cytosol] → bilirubin-bisglucuronoside [cytosol] + GSH [extracellular] + HCO3- [extracellular]
   Genes: SLCO1B1
   Evidence: PMID 11076394, 11076396, 14579113 Closed in the default model.

556. MAR06250
   bilirubin-bisglucuronoside [cytosol] → bilirubin-bisglucuronoside [extracellular]
   Genes: SLC22A10
   Evidence: PMID 12883891, 12856180, 11023036, 1554704, 18021224, 4553030, 793184, 8725559, 8781017, 12739169 Closed in the default model.

557. MAR06136
   bilirubin-bisglucuronoside [extracellular] + glutathionyl-leukotriene C4 [cytosol] + HCO3- [cytosol] → bilirubin-bisglucuronoside [cytosol] + glutathionyl-leukotriene C4 [extracellular] + HCO3- [extracellular]
   Genes: SLCO1B1
   Evidence: PMID 14579113, 11076396 Closed in the default model.

558. Glucuronidated Compound Transport
   bilirubin-bisglucuronoside [cytosol] → bilirubin-bisglucuronoside [endoplasmic reticulum] Closed in the default model.

559. MAR01895
   ATP [endoplasmic reticulum] + bilirubin-bisglucuronoside [endoplasmic reticulum] + H2O [endoplasmic reticulum] → ADP [endoplasmic reticulum] + bilirubin-bisglucuronoside [extracellular] + H+ [endoplasmic reticulum] + Pi [endoplasmic reticulum]
   Genes: ABCC2 or ABCC1 or ABCC3
   Evidence: PMID 16983557, 16847695 Closed in the default model.

560. MAR06137
   bilirubin-bisglucuronoside [extracellular] + HCO3- [cytosol] + S-glutathionyl-2-4-dinitrobenzene [cytosol] → bilirubin-bisglucuronoside [cytosol] + HCO3- [extracellular] + S-glutathionyl-2-4-dinitrobenzene [extracellular]
   Genes: SLCO1B1
   Evidence: PMID 14579113, 11076396 Closed in the default model.

561. MAR06138
   bilirubin-bisglucuronoside [extracellular] + HCO3- [cytosol] + S-glutathionyl-ethacrynic acid [cytosol] → bilirubin-bisglucuronoside [cytosol] + HCO3- [extracellular] + S-glutathionyl-ethacrynic acid [extracellular]
   Genes: SLCO1B1
   Evidence: PMID 14579113, 11076396 Closed in the default model.

562. MAR08631
   bilirubin-bisglucuronoside [extracellular] + HCO3- [cytosol] → bilirubin-bisglucuronoside [cytosol] + HCO3- [extracellular]
   Genes: SLCO1B1 Closed in the default model.

563. MAR06105
   GSH [cytosol] + HCO3- [cytosol] + thromboxane B2 [extracellular] → GSH [extracellular] + HCO3- [extracellular] + thromboxane B2 [cytosol]
   Genes: SLCO1B1
   Evidence: PMID 11076394, 11076396, 14579113 Closed in the default model.

564. MAR06253
   thromboxane B2 [cytosol] ⇌ thromboxane B2 [extracellular]
   Genes: SLC22A10
   Evidence: PMID 12883891, 12856180, 11023036, 1554704, 18021224, 4553030, 793184, 8725559, 8781017, 12739169

565. MAR06145
   glutathionyl-leukotriene C4 [cytosol] + HCO3- [cytosol] + thromboxane B2 [extracellular] → glutathionyl-leukotriene C4 [extracellular] + HCO3- [extracellular] + thromboxane B2 [cytosol]
   Genes: SLCO1B1
   Evidence: PMID 14579113, 11076396 Closed in the default model.

566. Transport of Thromboxane B2
   thromboxane B2 [cytosol] ⇌ thromboxane B2 [endoplasmic reticulum]

567. Transport of Thromboxane B2
   ATP [cytosol] + H2O [cytosol] + thromboxane B2 [cytosol] → ADP [cytosol] + H+ [cytosol] + Pi [cytosol] + thromboxane B2 [extracellular]
   Evidence: PMID 15070098 Closed in the default model.

568. MAR06146
   HCO3- [cytosol] + S-glutathionyl-2-4-dinitrobenzene [cytosol] + thromboxane B2 [extracellular] → HCO3- [extracellular] + S-glutathionyl-2-4-dinitrobenzene [extracellular] + thromboxane B2 [cytosol]
   Genes: SLCO1B1
   Evidence: PMID 14579113, 11076396 Closed in the default model.

569. MAR06147
   HCO3- [cytosol] + S-glutathionyl-ethacrynic acid [cytosol] + thromboxane B2 [extracellular] → HCO3- [extracellular] + S-glutathionyl-ethacrynic acid [extracellular] + thromboxane B2 [cytosol]
   Genes: SLCO1B1
   Evidence: PMID 14579113, 11076396 Closed in the default model.

570. MAR06106
   GSH [cytosol] + HCO3- [cytosol] + leukotriene E4 [extracellular] → GSH [extracellular] + HCO3- [extracellular] + leukotriene E4 [cytosol]
   Genes: SLCO1B1
   Evidence: PMID 11076394, 11076396, 14579113 Closed in the default model.

571. MAR01086
   leukotriene E4 [cytosol] ⇌ leukotriene E4 [extracellular]
   Genes: SLC22A10
   Evidence: PMID 12883891, 12856180, 11023036, 1554704, 18021224, 4553030, 793184, 8725559, 8781017, 12739169

572. MAR06154
   glutathionyl-leukotriene C4 [cytosol] + HCO3- [cytosol] + leukotriene E4 [extracellular] → glutathionyl-leukotriene C4 [extracellular] + HCO3- [extracellular] + leukotriene E4 [cytosol]
   Genes: SLCO1B1
   Evidence: PMID 14579113, 11076396 Closed in the default model.

573. MAR01286
   leukotriene E4 [cytosol] → leukotriene E4 [peroxisome]

574. MAR01089
   leukotriene E4 [cytosol] ⇌ leukotriene E4 [nucleus]

575. MAR06155
   HCO3- [cytosol] + leukotriene E4 [extracellular] + S-glutathionyl-2-4-dinitrobenzene [cytosol] → HCO3- [extracellular] + leukotriene E4 [cytosol] + S-glutathionyl-2-4-dinitrobenzene [extracellular]
   Genes: SLCO1B1
   Evidence: PMID 14579113, 11076396 Closed in the default model.

576. MAR06156
   HCO3- [cytosol] + leukotriene E4 [extracellular] + S-glutathionyl-ethacrynic acid [cytosol] → HCO3- [extracellular] + leukotriene E4 [cytosol] + S-glutathionyl-ethacrynic acid [extracellular]
   Genes: SLCO1B1
   Evidence: PMID 14579113, 11076396 Closed in the default model.

577. MAR06107
   bilirubin-monoglucuronoside [extracellular] + GSH [cytosol] + HCO3- [cytosol] → bilirubin-monoglucuronoside [cytosol] + GSH [extracellular] + HCO3- [extracellular]
   Genes: SLCO1B1
   Evidence: PMID 11076394, 11076396, 14579113 Closed in the default model.

578. MAR06258
   bilirubin-monoglucuronoside [cytosol] ⇌ bilirubin-monoglucuronoside [extracellular]
   Genes: SLC22A10
   Evidence: PMID 12883891, 12856180, 11023036, 1554704, 18021224, 4553030, 793184, 8725559, 8781017, 12739169

579. MAR06160
   bilirubin-monoglucuronoside [extracellular] + glutathionyl-leukotriene C4 [cytosol] + HCO3- [cytosol] → bilirubin-monoglucuronoside [cytosol] + glutathionyl-leukotriene C4 [extracellular] + HCO3- [extracellular]
   Genes: SLCO1B1
   Evidence: PMID 14579113, 11076396 Closed in the default model.

580. MAR08633
   ATP [cytosol] + bilirubin-monoglucuronoside [cytosol] + H2O [cytosol] → ADP [cytosol] + bilirubin-monoglucuronoside [extracellular] + H+ [cytosol] + Pi [cytosol]
   Genes: ABCC1

581. MAR06161
   bilirubin-monoglucuronoside [extracellular] + HCO3- [cytosol] + S-glutathionyl-2-4-dinitrobenzene [cytosol] → bilirubin-monoglucuronoside [cytosol] + HCO3- [extracellular] + S-glutathionyl-2-4-dinitrobenzene [extracellular]
   Genes: SLCO1B1
   Evidence: PMID 14579113, 11076396 Closed in the default model.

582. Glucuronidated Compound Transport
   bilirubin-monoglucuronoside [cytosol] → bilirubin-monoglucuronoside [endoplasmic reticulum] Closed in the default model.

583. MAR01897
   ATP [endoplasmic reticulum] + bilirubin-monoglucuronoside [endoplasmic reticulum] + H2O [endoplasmic reticulum] → ADP [endoplasmic reticulum] + bilirubin-monoglucuronoside [extracellular] + H+ [endoplasmic reticulum] + Pi [endoplasmic reticulum]
   Genes: ABCC2 or ABCC1
   Evidence: PMID 16983557, 16847695 Closed in the default model.

584. MAR06162
   bilirubin-monoglucuronoside [extracellular] + HCO3- [cytosol] + S-glutathionyl-ethacrynic acid [cytosol] → bilirubin-monoglucuronoside [cytosol] + HCO3- [extracellular] + S-glutathionyl-ethacrynic acid [extracellular]
   Genes: SLCO1B1
   Evidence: PMID 14579113, 11076396 Closed in the default model.

585. MAR08632
   bilirubin-monoglucuronoside [extracellular] + HCO3- [cytosol] → bilirubin-monoglucuronoside [cytosol] + HCO3- [extracellular]
   Genes: SLCO1B3 or SLCO1B1 Closed in the default model.

586. MAR04940
   GSH [cytosol] + Pi [mitochondria] → GSH [mitochondria] + Pi [cytosol]
   Genes: SLC25A10
   Evidence: PMID 15845418, 16600197, 9639574

587. MAR09014
   GSH [cytosol] → GSH [peroxisome]

588. MAR01035
   GSH [cytosol] ⇌ GSH [endoplasmic reticulum]

589. Utilized Transport, EC 1.8.1.9
   GSH [cytosol] → GSH [extracellular]
   Evidence: PMID 15845416 Closed in the default model.

590. MAR05443
   ATP [cytosol] + glutathionyl-leukotriene C4 [cytosol] + H2O [cytosol] → ADP [cytosol] + glutathionyl-leukotriene C4 [extracellular] + H+ [cytosol] + Pi [cytosol]
   Genes: ABCC5

591. MAR06123
   arachidonate [extracellular] + glutathionyl-leukotriene C4 [cytosol] + HCO3- [cytosol] → arachidonate [cytosol] + glutathionyl-leukotriene C4 [extracellular] + HCO3- [extracellular]
   Genes: SLCO1B1
   Evidence: PMID 14579113, 11076396 Closed in the default model.

592. MAR06130
   estrone 3-sulfate [extracellular] + glutathionyl-leukotriene C4 [cytosol] + HCO3- [cytosol] → estrone 3-sulfate [cytosol] + glutathionyl-leukotriene C4 [extracellular] + HCO3- [extracellular]
   Genes: SLCO1B1
   Evidence: PMID 14579113, 11076396 Closed in the default model.

593. MAR07944
   estrone 3-sulfate [cytosol] → estrone 3-sulfate [endoplasmic reticulum] Closed in the default model.

594. Estrone-Sulphate Transport by ABCa11
   ATP [cytosol] + estrone 3-sulfate [cytosol] + H2O [cytosol] → ADP [cytosol] + estrone 3-sulfate [extracellular] + H+ [cytosol] + Pi [cytosol]
   Genes: ABCC11 Closed in the default model.

595. MAR06129
   estrone 3-sulfate [extracellular] + HCO3- [cytosol] → estrone 3-sulfate [cytosol] + HCO3- [extracellular]
   Genes: SLCO1A2 or SLCO4A1 or SLCO1B3 or SLCO1B1 or SLCO2B1 or SLCO1C1 or SLCO3A1 Closed in the default model.

596. MAR06131
   estrone 3-sulfate [extracellular] + HCO3- [cytosol] + S-glutathionyl-2-4-dinitrobenzene [cytosol] → estrone 3-sulfate [cytosol] + HCO3- [extracellular] + S-glutathionyl-2-4-dinitrobenzene [extracellular]
   Genes: SLCO1B1
   Evidence: PMID 14579113, 11076396 Closed in the default model.

597. MAR06132
   estrone 3-sulfate [extracellular] + HCO3- [cytosol] + S-glutathionyl-ethacrynic acid [cytosol] → estrone 3-sulfate [cytosol] + HCO3- [extracellular] + S-glutathionyl-ethacrynic acid [extracellular]
   Genes: SLCO1B1
   Evidence: PMID 14579113, 11076396 Closed in the default model.

598. MAR06248
   estrone 3-sulfate [extracellular] → estrone 3-sulfate [cytosol]
   Genes: SLCO2B1
   Evidence: PMID 12883891, 12856180, 11023036, 1554704, 18021224, 4553030, 793184, 8725559, 8781017, 12739169 Closed in the default model.

599. MAR07946
   estrone 3-sulfate [extracellular] + 2 Na+ [extracellular] → estrone 3-sulfate [cytosol] + 2 Na+ [cytosol]
   Genes: SLC10A1 or SLC10A2

600. Estrone-Sulphate Transport by ABCa8
   ATP [cytosol] + estrone 3-sulfate [extracellular] + H2O [cytosol] → ADP [cytosol] + estrone 3-sulfate [cytosol] + H+ [cytosol] + Pi [cytosol]
   Genes: ABCA8 Closed in the default model.

601. MAR06151
   glutathionyl-leukotriene C4 [cytosol] + HCO3- [cytosol] + leukotriene B4 [extracellular] → glutathionyl-leukotriene C4 [extracellular] + HCO3- [extracellular] + leukotriene B4 [cytosol]
   Genes: SLCO1B1
   Evidence: PMID 14579113, 11076396 Closed in the default model.

602. MAR06255
   leukotriene B4 [cytosol] → leukotriene B4 [extracellular]
   Genes: SLC22A10
   Evidence: PMID 12883891, 12856180, 11023036, 1554704, 18021224, 4553030, 793184, 8725559, 8781017, 12739169 Closed in the default model.

603. MAR06152
   HCO3- [cytosol] + leukotriene B4 [extracellular] + S-glutathionyl-2-4-dinitrobenzene [cytosol] → HCO3- [extracellular] + leukotriene B4 [cytosol] + S-glutathionyl-2-4-dinitrobenzene [extracellular]
   Genes: SLCO1B1
   Evidence: PMID 14579113, 11076396 Closed in the default model.

604. MAR01104
   leukotriene B4 [cytosol] ⇌ leukotriene B4 [peroxisome]

605. MAR08915
   leukotriene B4 [cytosol] ⇌ leukotriene B4 [endoplasmic reticulum]

606. MAR06153
   HCO3- [cytosol] + leukotriene B4 [extracellular] + S-glutathionyl-ethacrynic acid [cytosol] → HCO3- [extracellular] + leukotriene B4 [cytosol] + S-glutathionyl-ethacrynic acid [extracellular]
   Genes: SLCO1B1
   Evidence: PMID 14579113, 11076396 Closed in the default model.

607. MAR06157
   glutathionyl-leukotriene C4 [cytosol] + HCO3- [cytosol] + leukotriene F4 [extracellular] → glutathionyl-leukotriene C4 [extracellular] + HCO3- [extracellular] + leukotriene F4 [cytosol]
   Genes: SLCO1B1
   Evidence: PMID 14579113, 11076396 Closed in the default model.

608. MAR06256
   leukotriene F4 [cytosol] ⇌ leukotriene F4 [extracellular]
   Genes: SLC22A10
   Evidence: PMID 12883891, 12856180, 11023036, 1554704, 18021224, 4553030, 793184, 8725559, 8781017, 12739169

609. MAR06158
   HCO3- [cytosol] + leukotriene F4 [extracellular] + S-glutathionyl-2-4-dinitrobenzene [cytosol] → HCO3- [extracellular] + leukotriene F4 [cytosol] + S-glutathionyl-2-4-dinitrobenzene [extracellular]
   Genes: SLCO1B1
   Evidence: PMID 14579113, 11076396 Closed in the default model.

610. MAR06159
   HCO3- [cytosol] + leukotriene F4 [extracellular] + S-glutathionyl-ethacrynic acid [cytosol] → HCO3- [extracellular] + leukotriene F4 [cytosol] + S-glutathionyl-ethacrynic acid [extracellular]
   Genes: SLCO1B1
   Evidence: PMID 14579113, 11076396 Closed in the default model.

611. MAR06163
   glutathionyl-leukotriene C4 [cytosol] + HCO3- [cytosol] + prostaglandin A1 [extracellular] → glutathionyl-leukotriene C4 [extracellular] + HCO3- [extracellular] + prostaglandin A1 [cytosol]
   Genes: SLCO1B1
   Evidence: PMID 14579113, 11076396 Closed in the default model.

612. MAR06259
   prostaglandin A1 [cytosol] → prostaglandin A1 [extracellular]
   Genes: SLC22A10
   Evidence: PMID 12883891, 12856180, 11023036, 1554704, 18021224, 4553030, 793184, 8725559, 8781017, 12739169 Closed in the default model.

613. MAR06164
   HCO3- [cytosol] + prostaglandin A1 [extracellular] + S-glutathionyl-2-4-dinitrobenzene [cytosol] → HCO3- [extracellular] + prostaglandin A1 [cytosol] + S-glutathionyl-2-4-dinitrobenzene [extracellular]
   Genes: SLCO1B1
   Evidence: PMID 14579113, 11076396 Closed in the default model.

614. MAR06165
   HCO3- [cytosol] + prostaglandin A1 [extracellular] + S-glutathionyl-ethacrynic acid [cytosol] → HCO3- [extracellular] + prostaglandin A1 [cytosol] + S-glutathionyl-ethacrynic acid [extracellular]
   Genes: SLCO1B1
   Evidence: PMID 14579113, 11076396 Closed in the default model.

615. MAR06169
   glutathionyl-leukotriene C4 [cytosol] + HCO3- [cytosol] + prostaglandin B1 [extracellular] → glutathionyl-leukotriene C4 [extracellular] + HCO3- [extracellular] + prostaglandin B1 [cytosol]
   Genes: SLCO1B1
   Evidence: PMID 14579113, 11076396 Closed in the default model.

616. MAR06261
   prostaglandin B1 [cytosol] ⇌ prostaglandin B1 [extracellular]
   Genes: SLC22A10
   Evidence: PMID 12883891, 12856180, 11023036, 1554704, 18021224, 4553030, 793184, 8725559, 8781017, 12739169

617. MAR06170
   HCO3- [cytosol] + prostaglandin B1 [extracellular] + S-glutathionyl-2-4-dinitrobenzene [cytosol] → HCO3- [extracellular] + prostaglandin B1 [cytosol] + S-glutathionyl-2-4-dinitrobenzene [extracellular]
   Genes: SLCO1B1
   Evidence: PMID 14579113, 11076396 Closed in the default model.

618. MAR06171
   HCO3- [cytosol] + prostaglandin B1 [extracellular] + S-glutathionyl-ethacrynic acid [cytosol] → HCO3- [extracellular] + prostaglandin B1 [cytosol] + S-glutathionyl-ethacrynic acid [extracellular]
   Genes: SLCO1B1
   Evidence: PMID 14579113, 11076396 Closed in the default model.

619. MAR06172
   glutathionyl-leukotriene C4 [cytosol] + HCO3- [cytosol] + prostaglandin B2 [extracellular] → glutathionyl-leukotriene C4 [extracellular] + HCO3- [extracellular] + prostaglandin B2 [cytosol]
   Genes: SLCO1B1
   Evidence: PMID 14579113, 11076396 Closed in the default model.

620. MAR06262
   prostaglandin B2 [cytosol] ⇌ prostaglandin B2 [extracellular]
   Genes: SLC22A10
   Evidence: PMID 12883891, 12856180, 11023036, 1554704, 18021224, 4553030, 793184, 8725559, 8781017, 12739169

621. MAR06173
   HCO3- [cytosol] + prostaglandin B2 [extracellular] + S-glutathionyl-2-4-dinitrobenzene [cytosol] → HCO3- [extracellular] + prostaglandin B2 [cytosol] + S-glutathionyl-2-4-dinitrobenzene [extracellular]
   Genes: SLCO1B1
   Evidence: PMID 14579113, 11076396 Closed in the default model.

622. MAR06174
   HCO3- [cytosol] + prostaglandin B2 [extracellular] + S-glutathionyl-ethacrynic acid [cytosol] → HCO3- [extracellular] + prostaglandin B2 [cytosol] + S-glutathionyl-ethacrynic acid [extracellular]
   Genes: SLCO1B1
   Evidence: PMID 14579113, 11076396 Closed in the default model.

623. MAR06175
   glutathionyl-leukotriene C4 [cytosol] + HCO3- [cytosol] + prostaglandin C1 [extracellular] → glutathionyl-leukotriene C4 [extracellular] + HCO3- [extracellular] + prostaglandin C1 [cytosol]
   Genes: SLCO1B1
   Evidence: PMID 14579113, 11076396 Closed in the default model.

624. MAR06263
   prostaglandin C1 [cytosol] ⇌ prostaglandin C1 [extracellular]
   Genes: SLC22A10
   Evidence: PMID 12883891, 12856180, 11023036, 1554704, 18021224, 4553030, 793184, 8725559, 8781017, 12739169

625. MAR06176
   HCO3- [cytosol] + prostaglandin C1 [extracellular] + S-glutathionyl-2-4-dinitrobenzene [cytosol] → HCO3- [extracellular] + prostaglandin C1 [cytosol] + S-glutathionyl-2-4-dinitrobenzene [extracellular]
   Genes: SLCO1B1
   Evidence: PMID 14579113, 11076396 Closed in the default model.

626. MAR06177
   HCO3- [cytosol] + prostaglandin C1 [extracellular] + S-glutathionyl-ethacrynic acid [cytosol] → HCO3- [extracellular] + prostaglandin C1 [cytosol] + S-glutathionyl-ethacrynic acid [extracellular]
   Genes: SLCO1B1
   Evidence: PMID 14579113, 11076396 Closed in the default model.

627. MAR06178
   glutathionyl-leukotriene C4 [cytosol] + HCO3- [cytosol] + prostaglandin C2 [extracellular] → glutathionyl-leukotriene C4 [extracellular] + HCO3- [extracellular] + prostaglandin C2 [cytosol]
   Genes: SLCO1B1
   Evidence: PMID 14579113, 11076396 Closed in the default model.

628. MAR06264
   prostaglandin C2 [cytosol] ⇌ prostaglandin C2 [extracellular]
   Genes: SLC22A10
   Evidence: PMID 12883891, 12856180, 11023036, 1554704, 18021224, 4553030, 793184, 8725559, 8781017, 12739169

629. MAR06179
   HCO3- [cytosol] + prostaglandin C2 [extracellular] + S-glutathionyl-2-4-dinitrobenzene [cytosol] → HCO3- [extracellular] + prostaglandin C2 [cytosol] + S-glutathionyl-2-4-dinitrobenzene [extracellular]
   Genes: SLCO1B1
   Evidence: PMID 14579113, 11076396 Closed in the default model.

630. MAR06180
   HCO3- [cytosol] + prostaglandin C2 [extracellular] + S-glutathionyl-ethacrynic acid [cytosol] → HCO3- [extracellular] + prostaglandin C2 [cytosol] + S-glutathionyl-ethacrynic acid [extracellular]
   Genes: SLCO1B1
   Evidence: PMID 14579113, 11076396 Closed in the default model.

Subsystem: Transport reactions